Pathway: Biosynthesis of cofactors - Penicillium rubens (part 2 of 2)
KEGG pathway pcs01240
Organism: Penicillium rubens (Eukaryotes > Fungi > Ascomycetes > Eurotiomycetes)
Genes are placed on KEGG's reference pathway by orthology. The organism may not use every step.

## Riboflavin biosynthesis, fungi, GTP => riboflavin/FMN/FAD (module M00911, partly present)
(3) 2,5-Diamino-6-(5-phospho-D-ribitylamino)pyrimidin-4(3H)-one => 5-Amino-6-(5'-phospho-D-ribitylamino)uracil. Reaction R09377. No gene is listed for this step.
(4) 5-Amino-6-(5'-phospho-D-ribitylamino)uracil => 5-Amino-6-(1-D-ribitylamino)uracil. Reaction R07280. No gene is listed for this step.
(5) New starting compound: D-Ribulose 5-phosphate => L-3,4-Dihydroxybutan-2-one 4-phosphate. D-Ribulose 5-phosphate <=> L-3,4-Dihydroxybutan-2-one 4-phosphate + Formate (R07281, EC 4.1.99.12). Catalysed by 3,4-dihydroxy 2-butanone 4-phosphate synthase: N7525_005970.
(6) 5-Amino-6-(1-D-ribitylamino)uracil + L-3,4-Dihydroxybutan-2-one 4-phosphate => 6,7-Dimethyl-8-(D-ribityl)lumazine. 5-Amino-6-(1-D-ribitylamino)uracil + L-3,4-Dihydroxybutan-2-one 4-phosphate <=> 6,7-Dimethyl-8-(D-ribityl)lumazine + 2 H2O + Orthophosphate (R04457, EC 2.5.1.78). Catalysed by 6,7-dimethyl-8-ribityllumazine synthase: N7525_000114.
(7) 6,7-Dimethyl-8-(D-ribityl)lumazine => Riboflavin. 2 6,7-Dimethyl-8-(D-ribityl)lumazine <=> Riboflavin + 5-Amino-6-(1-D-ribitylamino)uracil (R00066, EC 2.5.1.9). Catalysed by riboflavin synthase: N7525_000240.
(8) Riboflavin => FMN. Reaction R00549. No gene is listed for this step.
(9) FMN => FAD. ATP + FMN <=> Diphosphate + FAD (R00161, EC 2.7.7.2). Catalysed by FAD synthetase: N7525_006432.

## NAD biosynthesis, tryptophan => quinolinate => NAD (module M00912, partly present)
(1) L-Tryptophan => L-Formylkynurenine. L-Tryptophan + Oxygen <=> L-Formylkynurenine (R00678, EC 1.13.11.52). Catalysed by indoleamine 2,3-dioxygenase: N7525_002475, N7525_005148, N7525_007796.
(2) L-Formylkynurenine => L-Kynurenine. Reaction R01959. No gene is listed for this step.
(3) L-Kynurenine => 3-Hydroxy-L-kynurenine. L-Kynurenine + Oxygen + NADPH + H+ <=> 3-Hydroxy-L-kynurenine + NADP+ + H2O (R01960, EC 1.14.13.9). Catalysed by kynurenine 3-monooxygenase: N7525_000436.
(4) 3-Hydroxy-L-kynurenine => 3-Hydroxyanthranilate. 3-Hydroxy-L-kynurenine + H2O <=> 3-Hydroxyanthranilate + L-Alanine (R02668, EC 3.7.1.3). Catalysed by kynureninase: N7525_005147.
(5) 3-Hydroxyanthranilate => 2-Amino-3-carboxymuconate semialdehyde. 3-Hydroxyanthranilate + Oxygen <=> 2-Amino-3-carboxymuconate semialdehyde (R02665, EC 1.13.11.6). Catalysed by 3-hydroxyanthranilate 3,4-dioxygenase: N7525_008683, N7525_009330.
(6) 2-Amino-3-carboxymuconate semialdehyde => Quinolinate. Quinolinate + H2O <=> 2-Amino-3-carboxymuconate semialdehyde (R04293). Non-enzymatic.
(7) Quinolinate => Nicotinate D-ribonucleotide. Nicotinate D-ribonucleotide + Diphosphate + CO2 <=> Quinolinate + 5-Phospho-alpha-D-ribose 1-diphosphate (R03348, EC 2.4.2.19). Catalysed by nicotinate-nucleotide pyrophosphorylase (carboxylating): N7525_009269.
(8) Nicotinate D-ribonucleotide => Deamino-NAD+. ATP + Nicotinate D-ribonucleotide <=> Diphosphate + Deamino-NAD+ (R03005, EC 2.7.7.1, 2.7.7.18). Catalysed by nicotinamide mononucleotide adenylyltransferase: N7525_001697.
(9) Deamino-NAD+ => NAD+. ATP + Deamino-NAD+ + L-Glutamine + H2O <=> AMP + Diphosphate + NAD+ + L-Glutamate (R00257, EC 6.3.5.1). Catalysed by NAD+ synthase (glutamine-hydrolysing): N7525_008137.

## De novo pyrimidine biosynthesis, glutamine (+ PRPP) => UMP (module M00051, partly present)
(1) L-Glutamine => Carbamoyl phosphate. 2 ATP + L-Glutamine + HCO3- + H2O <=> 2 ADP + Orthophosphate + L-Glutamate + Carbamoyl phosphate (R00575, EC 6.3.5.5). Catalysed by carbamoyl-phosphate synthase large subunit: N7525_004352; carbamoyl-phosphate synthase small subunit: N7525_008314; carbamoyl-phosphate synthase / aspartate carbamoyltransferase: N7525_006351.
(2) Carbamoyl phosphate => N-Carbamoyl-L-aspartate. Carbamoyl phosphate + L-Aspartate <=> Orthophosphate + N-Carbamoyl-L-aspartate (R01397, EC 2.1.3.2). Catalysed by carbamoyl-phosphate synthase / aspartate carbamoyltransferase: N7525_006351.
(3) N-Carbamoyl-L-aspartate => (S)-Dihydroorotate. (S)-Dihydroorotate + H2O <=> N-Carbamoyl-L-aspartate (R01993, EC 3.5.2.3). Catalysed by dihydroorotase: N7525_010155.
(4) (S)-Dihydroorotate => Orotate. (S)-Dihydroorotate + Quinone <=> Orotate + Hydroquinone (R01868, EC 1.3.5.2). Catalysed by dihydroorotate dehydrogenase: N7525_004233.
(5) Orotate + 5-Phospho-alpha-D-ribose 1-diphosphate => Orotidine 5'-phosphate. Orotidine 5'-phosphate + Diphosphate <=> Orotate + 5-Phospho-alpha-D-ribose 1-diphosphate (R01870, EC 2.4.2.10). Catalysed by orotate phosphoribosyltransferase: N7525_009991.
(6) Orotidine 5'-phosphate => UMP. Reaction R00965. No gene is listed for this step.

## Ascorbate biosynthesis, animals, glucose-1P => ascorbate (module M00129, partly present)
(1) D-Glucose 1-phosphate => UDP-glucose. UTP + D-Glucose 1-phosphate <=> Diphosphate + UDP-glucose (R00289, EC 2.7.7.9). Catalysed by UTP--glucose-1-phosphate uridylyltransferase: N7525_007847.
(2) UDP-glucose => UDP-glucuronate. Reaction R00286. No gene is listed for this step.
(3) UDP-glucuronate => beta-D-Glucuronoside. Reaction R01383. No gene is listed for this step.
(4) beta-D-Glucuronoside => D-Glucuronate. H2O + beta-D-Glucuronoside <=> D-Glucuronate + Alcohol (R01478, EC 3.2.1.31). Catalysed by beta-glucuronidase: N7525_011098.
(5) D-Glucuronate => L-Gulonate. L-Gulonate + NADP+ <=> D-Glucuronate + NADPH + H+ (R01481, EC 1.1.1.2). Catalysed by alcohol dehydrogenase (NADP+): N7525_000916, N7525_005301, N7525_007799, N7525_008407, N7525_008842, N7525_011295, N7525_011583.
(6) L-Gulonate => L-Gulono-1,4-lactone. L-Gulono-1,4-lactone + H2O <=> L-Gulonate (R02933, EC 3.1.1.17). Catalysed by gluconolactonase: N7525_010553.
(7) L-Gulono-1,4-lactone => Ascorbate. Reaction R03184 then R00647 or R10053. No gene is listed for this step.

## Coenzyme A biosynthesis, pantothenate => CoA (module M00120, partly present)
(1) Pantothenate => D-4'-Phosphopantothenate. ATP + Pantothenate <=> ADP + D-4'-Phosphopantothenate (R03018, EC 2.7.1.33). Catalysed by type II pantothenate kinase: N7525_008670.
(2) D-4'-Phosphopantothenate => (R)-4'-Phosphopantothenoyl-L-cysteine. ATP + D-4'-Phosphopantothenate + L-Cysteine <=> AMP + Diphosphate + (R)-4'-Phosphopantothenoyl-L-cysteine (R04230, EC 6.3.2.51). Catalysed by phosphopantothenate---cysteine ligase (ATP): N7525_008666.
(3) (R)-4'-Phosphopantothenoyl-L-cysteine => Pantetheine 4'-phosphate. (R)-4'-Phosphopantothenoyl-L-cysteine <=> Pantetheine 4'-phosphate + CO2 (R03269, EC 4.1.1.36). Catalysed by phosphopantothenoylcysteine decarboxylase: N7525_008489, N7525_009958.
(4) Pantetheine 4'-phosphate => Dephospho-CoA. Reaction R03035. No gene is listed for this step.
(5) Dephospho-CoA => CoA. ATP + Dephospho-CoA <=> ADP + CoA (R00130, EC 2.7.1.24). Catalysed by dephospho-CoA kinase: N7525_008009.

## Further reactions
* Malonyl-[acp] methyl ester => 3-Ketoglutaryl-[acp] methyl ester. Malonyl-[acp] methyl ester + Malonyl-[acyl-carrier protein] <=> 3-Ketoglutaryl-[acp] methyl ester + CO2 + Acyl-carrier protein (R10115, EC 2.3.1.179). Catalysed by 3-oxoacyl-[acyl-carrier-protein] synthase II: N7525_005345.
* 3-Ketoglutaryl-[acp] methyl ester => 3-Hydroxyglutaryl-[acp] methyl ester. 3-Ketoglutaryl-[acp] methyl ester + NADPH + H+ <=> 3-Hydroxyglutaryl-[acp] methyl ester + NADP+ (R10116, EC 1.1.1.100). Catalysed by 3-oxoacyl-[acyl-carrier protein] reductase: N7525_003148, N7525_008172, N7525_008287, N7525_010470.
* Glutaryl-[acp] methyl ester => 3-Ketopimeloyl-[acp] methyl ester. Glutaryl-[acp] methyl ester + Malonyl-[acyl-carrier protein] <=> 3-Ketopimeloyl-[acp] methyl ester + CO2 + Acyl-carrier protein (R10119, EC 2.3.1.179). Catalysed by 3-oxoacyl-[acyl-carrier-protein] synthase II: N7525_005345.
* 3-Ketopimeloyl-[acp] methyl ester => 3-Hydroxypimeloyl-[acp] methyl ester. 3-Ketopimeloyl-[acp] methyl ester + NADPH + H+ <=> 3-Hydroxypimeloyl-[acp] methyl ester + NADP+ (R10120, EC 1.1.1.100). Catalysed by 3-oxoacyl-[acyl-carrier protein] reductase: N7525_003148, N7525_008172, N7525_008287, N7525_010470.
* 4-Hydroxy-3-polyprenylbenzoate => 2-Polyprenylphenol. 2-Polyprenylphenol + CO2 <=> 4-Hydroxy-3-polyprenylbenzoate (R04985, EC 4.1.1.98). Catalysed by flavin prenyltransferase: N7525_005877.
* 5-Methoxy-2-methyl-3-(all-trans-polyprenyl)benzene-1,4-diol => 3-Demethylubiquinol. 5-Methoxy-2-methyl-3-(all-trans-polyprenyl)benzene-1,4-diol + Reduced acceptor + Oxygen <=> 3-Demethylubiquinol + Acceptor + H2O (R12067, EC 1.14.99.60). Catalysed by 3-demethoxyubiquinol 3-hydroxylase: N7525_008936.
* D-Fructose 6-phosphate => D-Mannose 6-phosphate. D-Mannose 6-phosphate <=> D-Fructose 6-phosphate (R00772, EC 5.3.1.8). Catalysed by mannose-6-phosphate isomerase: N7525_002969, N7525_003352, N7525_004666.
* D-Mannose 6-phosphate <=> D-Mannose 1-phosphate (R01818, EC 5.4.2.8). Catalysed by phosphomannomutase: N7525_000143.
* D-Mannose 1-phosphate => GDP-mannose. GTP + D-Mannose 1-phosphate <=> Diphosphate + GDP-mannose (R00885, EC 2.7.7.13). Catalysed by mannose-1-phosphate guanylyltransferase: N7525_001644, N7525_005625.
* 6-(Hydroxymethyl)-7,8-dihydropterin => Dihydropteroate. 6-(Hydroxymethyl)-7,8-dihydropterin + 4-Aminobenzoate <=> Dihydropteroate + H2O (R03066, EC 2.5.1.15). Catalysed by 2-amino-4-hydroxy-6-hydroxymethyldihydropteridine diphosphokinase / dihydropteroate synthase: N7525_004398.
* 6-Hydroxymethyl-7,8-dihydropterin diphosphate => Dihydropteroate. 6-Hydroxymethyl-7,8-dihydropterin diphosphate + 4-Aminobenzoate <=> Diphosphate + Dihydropteroate (R03067, EC 2.5.1.15). Catalysed by 2-amino-4-hydroxy-6-hydroxymethyldihydropteridine diphosphokinase / dihydropteroate synthase: N7525_004398.
* Dihydropteroate => Dihydrofolate. ATP + Dihydropteroate + L-Glutamate <=> ADP + Orthophosphate + Dihydrofolate (R02237, EC 6.3.2.12, 6.3.2.17). Catalysed by folylpolyglutamate synthase: N7525_003403, N7525_006302; dihydrofolate synthase: N7525_004563.
* Dihydrofolate <=> Tetrahydrofolate. Tetrahydrofolate + NAD+ <=> Dihydrofolate + NADH + H+ (R00936, EC 1.5.1.3). Catalysed by dihydrofolate reductase: N7525_003786.
* Dihydrofolate <=> Tetrahydrofolate. Tetrahydrofolate + NADP+ <=> Dihydrofolate + NADPH + H+ (R00939, EC 1.5.1.3). Catalysed by dihydrofolate reductase: N7525_003786.
* 2-Oxo-3-hydroxy-4-phosphobutanoate <=> O-Phospho-4-hydroxy-L-threonine. O-Phospho-4-hydroxy-L-threonine + 2-Oxoglutarate <=> 2-Oxo-3-hydroxy-4-phosphobutanoate + L-Glutamate (R05085, EC 2.6.1.52). Catalysed by phosphoserine aminotransferase: N7525_002076.
* Pyridoxine phosphate => Pyridoxal phosphate. Pyridoxine phosphate + Oxygen <=> Hydrogen peroxide + Pyridoxal phosphate (R00278, EC 1.4.3.5). Catalysed by pyridoxamine 5'-phosphate oxidase: N7525_007656.
* L-Valine <=> 3-Methyl-2-oxobutanoic acid. L-Valine + 2-Oxoglutarate <=> 3-Methyl-2-oxobutanoic acid + L-Glutamate (R01214, EC 2.6.1.42). Catalysed by branched-chain amino acid aminotransferase: N7525_001378, N7525_004132, N7525_004306, N7525_007662.
* 8-Amino-7-(carboxyamino)nonanoate => Dethiobiotin. 8-Amino-7-(carboxyamino)nonanoate + ATP <=> Dethiobiotin + ADP + Orthophosphate (R12934, EC 6.3.3.3). Catalysed by bifunctional dethiobiotin synthetase / spermidine---8-amino-7-oxononanoate transaminase: N7525_009721.
* [Lipoyl-carrier protein E2]-N6-octanoyl-L-lysine => Enzyme N6-(dihydrolipoyl)lysine. [Lipoyl-carrier protein E2]-N6-octanoyl-L-lysine + [Fe-S] cluster scaffold protein carrying a [4Fe-4S]2+ cluster + 2 S-Adenosyl-L-methionine + 2 Reduced [2Fe-2S] ferredoxin + 8 H+ <=> Enzyme N6-(dihydrolipoyl)lysine + [Fe-S] cluster scaffold protein + 2 Hydrogen sulfide + 4 Fe2+ + 2 L-Methionine + 2 5'-Deoxyadenosine + 2 Oxidized [2Fe-2S] ferredoxin (R12423, EC 2.8.1.8). Catalysed by lipoyl synthase: N7525_008763.
* D-Ribose 5-phosphate + D-Glyceraldehyde 3-phosphate + L-Glutamine => Pyridoxal phosphate. D-Ribose 5-phosphate + D-Glyceraldehyde 3-phosphate + L-Glutamine <=> Pyridoxal phosphate + L-Glutamate + 3 H2O + Orthophosphate (R10089, EC 4.3.3.6). Catalysed by pyridoxal 5'-phosphate synthase pdxS subunit: N7525_004794; pyridoxal 5'-phosphate synthase pdxT subunit: N7525_003747.
* 7,8-Dihydroneopterin 3'-triphosphate => 7,8-Dihydroneopterin. 7,8-Dihydroneopterin 3'-triphosphate + 3 H2O <=> 7,8-Dihydroneopterin + 3 Orthophosphate (R04620, EC 3.1.3.1). Catalysed by alkaline phosphatase: N7525_000580; alkaline phosphatase D: N7525_001068, N7525_004981.
* Chorismate => 4-Amino-4-deoxychorismate. Chorismate + L-Glutamine <=> 4-Amino-4-deoxychorismate + L-Glutamate (R01716, EC 2.6.1.85). Catalysed by para-aminobenzoate synthetase: N7525_009540.
* 4-Amino-4-deoxychorismate => 4-Aminobenzoate. 4-Amino-4-deoxychorismate <=> 4-Aminobenzoate + Pyruvate (R05553, EC 4.1.3.38). Catalysed by 4-amino-4-deoxychorismate lyase: N7525_008361, N7525_008970.
* Phylloquinone => Phylloquinol. Phylloquinone + NADH + H+ <=> Phylloquinol + NAD+ (R03816, EC 1.6.5.2). Catalysed by NAD(P)H dehydrogenase (quinone): N7525_003881.
* Heme => Heme O. Heme + H2O + trans,trans-Farnesyl diphosphate <=> Heme O + Diphosphate (R07411, EC 2.5.1.141). Catalysed by heme o synthase: N7525_003358.
* Heme O => Heme A. Heme O + H2O + 2 Acceptor <=> Heme A + 2 Reduced acceptor (R07412, EC 1.17.99.9). Catalysed by heme a synthase: N7525_001638.
* GTP => 7,8-Dihydroneopterin 3'-triphosphate. GTP + H2O <=> 7,8-Dihydroneopterin 3'-triphosphate + Formate (R00424, EC 3.5.4.16). Catalysed by GTP cyclohydrolase IA: N7525_008157, N7525_008897.
* 4-Methyl-5-(2-phosphooxyethyl)thiazole + 4-Amino-5-hydroxymethyl-2-methylpyrimidine diphosphate => Thiamin monophosphate. 4-Amino-5-hydroxymethyl-2-methylpyrimidine diphosphate + 4-Methyl-5-(2-phosphooxyethyl)thiazole <=> Diphosphate + Thiamin monophosphate (R03223, EC 2.5.1.3). Catalysed by thiamine-phosphate diphosphorylase / hydroxyethylthiazole kinase: N7525_003791.
* Menaquinone => Menaquinol. Menaquinone + H+ + NADH <=> Menaquinol + NAD+ (R02964, EC 1.6.5.2). Catalysed by NAD(P)H dehydrogenase (quinone): N7525_003881.
* NAD+ => NADP+. ATP + NAD+ <=> ADP + NADP+ (R00104, EC 2.7.1.23). Catalysed by NAD+ kinase: N7525_008995.
* 6-Hydroxymethyl-7,8-dihydropterin diphosphate => N-[(7,8-Dihydropterin-6-yl)methyl]-4-(beta-D-ribofuranosyl)aniline 5'-phosphate. 6-Hydroxymethyl-7,8-dihydropterin diphosphate + 4-(beta-D-Ribofuranosyl)aniline 5'-phosphate <=> N-[(7,8-Dihydropterin-6-yl)methyl]-4-(beta-D-ribofuranosyl)aniline 5'-phosphate + Diphosphate (R10339, EC 2.5.1.105). Catalysed by 7,8-dihydropterin-6-yl-methyl-4-(beta-D-ribofuranosyl)aminobenzene 5'-phosphate synthase: N7525_010074.
* Dihydrofolate <=> Folate. Dihydrofolate + NAD+ <=> Folate + NADH + H+ (R02235, EC 1.5.1.3). Catalysed by dihydrofolate reductase: N7525_003786.
* Folate => Tetrahydrofolate. Tetrahydrofolate + 2 NAD+ <=> Folate + 2 NADH + 2 H+ (R00937, EC 1.5.1.3). Catalysed by dihydrofolate reductase: N7525_003786.
* Tetrahydrofolate <=> THF-L-glutamate. ATP + Tetrahydrofolate + L-Glutamate <=> ADP + Orthophosphate + THF-L-glutamate (R00942, EC 6.3.2.17). Catalysed by folylpolyglutamate synthase: N7525_003403, N7525_006302.
* Folate => Tetrahydrofolate. Tetrahydrofolate + 2 NADP+ <=> Folate + 2 NADPH + 2 H+ (R00940, EC 1.5.1.3). Catalysed by dihydrofolate reductase: N7525_003786.
* Dihydrofolate <=> Folate. Dihydrofolate + NADP+ <=> Folate + NADPH + H+ (R02236, EC 1.5.1.3). Catalysed by dihydrofolate reductase: N7525_003786.
* Thiamine => 5-(2-Hydroxyethyl)-4-methylthiazole + 4-Amino-5-hydroxymethyl-2-methylpyrimidine. Thiamine + H2O <=> 4-Amino-5-hydroxymethyl-2-methylpyrimidine + 5-(2-Hydroxyethyl)-4-methylthiazole + H+ (R02133, EC 3.5.99.2). Catalysed by hydroxymethylpyrimidine/phosphomethylpyrimidine kinase / thiaminase: N7525_004269.
* 4-Amino-5-hydroxymethyl-2-methylpyrimidine => 4-Amino-2-methyl-5-(phosphooxymethyl)pyrimidine. ATP + 4-Amino-5-hydroxymethyl-2-methylpyrimidine <=> ADP + 4-Amino-2-methyl-5-(phosphooxymethyl)pyrimidine (R03471, EC 2.7.1.49). Catalysed by hydroxymethylpyrimidine/phosphomethylpyrimidine kinase / thiaminase: N7525_004269.
* 5-(2-Hydroxyethyl)-4-methylthiazole => 4-Methyl-5-(2-phosphooxyethyl)thiazole. ATP + 5-(2-Hydroxyethyl)-4-methylthiazole <=> ADP + 4-Methyl-5-(2-phosphooxyethyl)thiazole (R04448, EC 2.7.1.50). Catalysed by thiamine-phosphate diphosphorylase / hydroxyethylthiazole kinase: N7525_003791.
* Enzyme N6-(dihydrolipoyl)lysine <=> Enzyme N6-(lipoyl)lysine. Enzyme N6-(dihydrolipoyl)lysine + NAD+ <=> Enzyme N6-(lipoyl)lysine + NADH + H+ (R07618, EC 1.8.1.4). Catalysed by dihydrolipoyl dehydrogenase: N7525_008904.
* Pyridoxal <=> Pyridoxal phosphate. ATP + Pyridoxal <=> ADP + Pyridoxal phosphate (R00174, EC 2.7.1.35). Catalysed by pyridoxine kinase: N7525_003848.
* L-Methionine => S-Adenosyl-L-methionine. Orthophosphate + Diphosphate + S-Adenosyl-L-methionine <=> ATP + L-Methionine + H2O (R00177, EC 2.5.1.6). Catalysed by S-adenosylmethionine synthetase: N7525_008042, N7525_011024.
* Nicotinate => Nicotinate D-ribonucleotide. Nicotinate D-ribonucleotide + Diphosphate + ADP + Orthophosphate <=> Nicotinate + 5-Phospho-alpha-D-ribose 1-diphosphate + ATP + H2O + H+ (R01724, EC 6.3.4.21). Catalysed by nicotinate phosphoribosyltransferase: N7525_007824.
* Pyridoxine <=> Pyridoxine phosphate. ATP + Pyridoxine <=> ADP + Pyridoxine phosphate (R01909, EC 2.7.1.35). Catalysed by pyridoxine kinase: N7525_003848.
* 3-(4-Hydroxyphenyl)pyruvate => Homogentisate. 3-(4-Hydroxyphenyl)pyruvate + Oxygen <=> Homogentisate + CO2 (R02521, EC 1.13.11.27). Catalysed by 4-hydroxyphenylpyruvate dioxygenase: N7525_001659, N7525_005523.
* L-Cysteine => [Enzyme]-S-sulfanylcysteine. [Enzyme]-cysteine + L-Cysteine <=> [Enzyme]-S-sulfanylcysteine + L-Alanine (R07460, EC 2.8.1.7). Catalysed by cysteine desulfurase: N7525_002473.
* Octanoic acid => [Lipoyl-carrier protein E2]-N6-octanoyl-L-lysine. ATP + Octanoic acid + Lipoyl-carrier protein E2 <=> [Lipoyl-carrier protein E2]-N6-octanoyl-L-lysine + AMP + Diphosphate (R12429, EC 6.3.1.20). Catalysed by lipoate---protein ligase: N7525_000200.
* 7,8-Dihydrobiopterin => Tetrahydrobiopterin. Tetrahydrobiopterin + NADP+ <=> 7,8-Dihydrobiopterin + NADPH + H+ (R11765, EC 1.5.1.3). Catalysed by dihydrofolate reductase: N7525_003786.
* THF-polyglutamate <=> THF-polyglutamate. ATP + THF-polyglutamate(n) + L-Glutamate <=> ADP + Orthophosphate + THF-polyglutamate(n+1) (R04241, EC 6.3.2.17). Catalysed by folylpolyglutamate synthase: N7525_003403, N7525_006302.

## Modules complete in this genome
* Ubiquinone biosynthesis, eukaryotes, 4-hydroxybenzoate + polyprenyl-PP => ubiquinone (M00128)
* Adenine ribonucleotide biosynthesis, IMP => ADP,ATP (M00049)
* Pyrimidine ribonucleotide biosynthesis, UMP => UDP/UTP,CDP/CTP (M00052)
* C1-unit interconversion, eukaryotes (M00141)
* Glutathione biosynthesis, glutamate => glutathione (M00118)
* Biotin biosynthesis, pimeloyl-ACP/CoA => biotin (M00123)
* Heme biosynthesis, animals and fungi, glycine => heme (M00868)
* Lipoic acid biosynthesis, eukaryotes, octanoyl-ACP => dihydrolipoyl-H (M00882)
* Molybdenum cofactor biosynthesis, GTP => molybdenum cofactor (M00880)
* Pantothenate biosynthesis, 2-oxoisovalerate/spermine => pantothenate (M00913)
* Pyridoxal phosphate biosynthesis, R5P + glyceraldehyde-3P + glutamine => pyridoxal-P (M00916)
* Thiamine biosynthesis, pyridoxal-5P => TMP/thiamine/TPP (M00898)
